Pathway: Biosynthesis of secondary metabolites - Weissella paramesenteroides
KEGG pathway wpa01110
Organism: Weissella paramesenteroides (Prokaryotes > Bacteria > Bacilli > Weissella)
Projected from a reference pathway through KEGG orthologs, so not all of it need apply to this organism.
Class: Pathway map

C10-C20 isoprenoid biosynthesis, bacteria (module M00364, complete in this genome):
(1) Dimethylallyl diphosphate + Isopentenyl diphosphate <=> Geranyl diphosphate. Dimethylallyl diphosphate + Isopentenyl diphosphate <=> Diphosphate + Geranyl diphosphate (R01658, EC 2.5.1.1). Catalysed by geranylgeranyl diphosphate synthase, type II: CO680_01420.
(2) Geranyl diphosphate + Isopentenyl diphosphate <=> trans,trans-Farnesyl diphosphate. Geranyl diphosphate + Isopentenyl diphosphate <=> Diphosphate + trans,trans-Farnesyl diphosphate (R02003, EC 2.5.1.10). Catalysed by geranylgeranyl diphosphate synthase, type II: CO680_01420.
(3) trans,trans-Farnesyl diphosphate + Isopentenyl diphosphate <=> Geranylgeranyl diphosphate. trans,trans-Farnesyl diphosphate + Isopentenyl diphosphate <=> Diphosphate + Geranylgeranyl diphosphate (R02061, EC 2.5.1.29). Catalysed by geranylgeranyl diphosphate synthase, type II: CO680_01420.

Menaquinone biosynthesis, chorismate (+ polyprenyl-PP) => menaquinol (module M00116, partly present):
(1) Chorismate <=> Isochorismate (R01717, EC 5.4.4.2). Catalysed by menaquinone-specific isochorismate synthase: CO680_01135.
(2) Isochorismate <=> 2-Succinyl-5-enolpyruvyl-6-hydroxy-3-cyclohexene-1-carboxylate. Isochorismate + 2-Oxoglutarate <=> 2-Succinyl-5-enolpyruvyl-6-hydroxy-3-cyclohexene-1-carboxylate + CO2 (R08165, EC 2.2.1.9). Catalysed by 2-succinyl-5-enolpyruvyl-6-hydroxy-3-cyclohexene-1-carboxylate synthase: CO680_01140.
(3) 2-Succinyl-5-enolpyruvyl-6-hydroxy-3-cyclohexene-1-carboxylate <=> (1R,6R)-6-Hydroxy-2-succinylcyclohexa-2,4-diene-1-carboxylate. 2-Succinyl-5-enolpyruvyl-6-hydroxy-3-cyclohexene-1-carboxylate <=> (1R,6R)-6-Hydroxy-2-succinylcyclohexa-2,4-diene-1-carboxylate + Pyruvate (R08166, EC 4.2.99.20). Catalysed by 2-succinyl-6-hydroxy-2,4-cyclohexadiene-1-carboxylate synthase: menH (CO680_01145).
(4) (1R,6R)-6-Hydroxy-2-succinylcyclohexa-2,4-diene-1-carboxylate <=> 2-Succinylbenzoate. 2-Succinylbenzoate + H2O <=> (1R,6R)-6-Hydroxy-2-succinylcyclohexa-2,4-diene-1-carboxylate (R04031, EC 4.2.1.113). Catalysed by o-succinylbenzoate synthase: menC (CO680_01150).
(5) 2-Succinylbenzoate <=> 2-Succinylbenzoyl-CoA. ATP + 2-Succinylbenzoate + CoA <=> AMP + Diphosphate + 2-Succinylbenzoyl-CoA (R04030, EC 6.2.1.26). Catalysed by o-succinylbenzoate---CoA ligase: menE (CO680_09140).
(6) 2-Succinylbenzoyl-CoA <=> 1,4-Dihydroxy-2-naphthoyl-CoA. 2-Succinylbenzoyl-CoA <=> 1,4-Dihydroxy-2-naphthoyl-CoA + H2O (R07263, EC 4.1.3.36). Catalysed by naphthoate synthase: CO680_09135.
(7) 1,4-Dihydroxy-2-naphthoyl-CoA <=> 1,4-Dihydroxy-2-naphthoate. 1,4-Dihydroxy-2-naphthoyl-CoA + H2O <=> 1,4-Dihydroxy-2-naphthoate + CoA (R07262, EC 3.1.2.28). Catalysed by 1,4-dihydroxy-2-naphthoyl-CoA hydrolase: CO680_09130.
(8) 1,4-Dihydroxy-2-naphthoate + all-trans-Polyprenyl diphosphate <=> Demethylmenaquinol. all-trans-Polyprenyl diphosphate + 1,4-Dihydroxy-2-naphthoate <=> Demethylmenaquinol + Diphosphate + CO2 (R10757, EC 2.5.1.74). Catalysed by 1,4-dihydroxy-2-naphthoate polyprenyltransferase: CO680_08895.
(9) Demethylmenaquinol <=> Menaquinol. Reaction R09736. No gene is listed for this step.

Lysine biosynthesis, DAP aminotransferase pathway, aspartate => lysine (module M00527, partly present):
(1) L-Aspartate <=> 4-Phospho-L-aspartate. ATP + L-Aspartate <=> ADP + 4-Phospho-L-aspartate (R00480, EC 2.7.2.4). Catalysed by aspartate kinase: CO680_05200.
(2) 4-Phospho-L-aspartate <=> L-Aspartate 4-semialdehyde. L-Aspartate 4-semialdehyde + Orthophosphate + NADP+ <=> 4-Phospho-L-aspartate + NADPH + H+ (R02291, EC 1.2.1.11). Catalysed by aspartate-semialdehyde dehydrogenase: CO680_05160.
(3) L-Aspartate 4-semialdehyde <=> (2S,4S)-4-Hydroxy-2,3,4,5-tetrahydrodipicolinate. L-Aspartate 4-semialdehyde + Pyruvate <=> (2S,4S)-4-Hydroxy-2,3,4,5-tetrahydrodipicolinate + H2O (R10147, EC 4.3.3.7). Catalysed by 4-hydroxy-tetrahydrodipicolinate synthase: CO680_05175.
(4) (2S,4S)-4-Hydroxy-2,3,4,5-tetrahydrodipicolinate <=> 2,3,4,5-Tetrahydrodipicolinate. 2,3,4,5-Tetrahydrodipicolinate + NAD+ + H2O <=> (2S,4S)-4-Hydroxy-2,3,4,5-tetrahydrodipicolinate + NADH + H+ (R04198, EC 1.17.1.8). Catalysed by 4-hydroxy-tetrahydrodipicolinate reductase: CO680_05170. Alternatively: 2,3,4,5-Tetrahydrodipicolinate + NADP+ + H2O <=> (2S,4S)-4-Hydroxy-2,3,4,5-tetrahydrodipicolinate + NADPH + H+ (R04199, EC 1.17.1.8). Catalysed by 4-hydroxy-tetrahydrodipicolinate reductase: CO680_05170.
(5) 2,3,4,5-Tetrahydrodipicolinate <=> LL-2,6-Diaminoheptanedioate. Reaction R07613. No gene is listed for this step.
(6) LL-2,6-Diaminoheptanedioate <=> meso-2,6-Diaminoheptanedioate. Reaction R02735. No gene is listed for this step.
(7) meso-2,6-Diaminoheptanedioate <=> L-Lysine. meso-2,6-Diaminoheptanedioate <=> L-Lysine + CO2 (R00451, EC 4.1.1.20). Catalysed by diaminopimelate decarboxylase: lysA (CO680_05190).

Shikimate pathway, phosphoenolpyruvate + erythrose-4P => chorismate (module M00022, partly present):
(1) Phosphoenolpyruvate + D-Erythrose 4-phosphate <=> 2-Dehydro-3-deoxy-D-arabino-heptonate 7-phosphate. Phosphoenolpyruvate + D-Erythrose 4-phosphate + H2O <=> 2-Dehydro-3-deoxy-D-arabino-heptonate 7-phosphate + Orthophosphate (R01826, EC 2.5.1.54). Catalysed by 3-deoxy-7-phosphoheptulonate synthase: aroF (CO680_05130).
(2) 2-Dehydro-3-deoxy-D-arabino-heptonate 7-phosphate <=> 3-Dehydroquinate. 2-Dehydro-3-deoxy-D-arabino-heptonate 7-phosphate <=> 3-Dehydroquinate + Orthophosphate (R03083, EC 4.2.3.4). Catalysed by 3-dehydroquinate synthase: aroB (CO680_05125).
(3) 3-Dehydroquinate <=> 3-Dehydroshikimate. 3-Dehydroquinate <=> 3-Dehydroshikimate + H2O (R03084, EC 4.2.1.10). Catalysed by 3-dehydroquinate dehydratase I: aroD (CO680_05105).
(4) 3-Dehydroshikimate <=> Shikimate. Reaction R02413. No gene is listed for this step.
(5) Shikimate <=> Shikimate 3-phosphate. ATP + Shikimate <=> ADP + Shikimate 3-phosphate (R02412, EC 2.7.1.71). Catalysed by shikimate kinase: CO680_05110.
(6) Shikimate 3-phosphate <=> 5-O-(1-Carboxyvinyl)-3-phosphoshikimate. Phosphoenolpyruvate + Shikimate 3-phosphate <=> Orthophosphate + 5-O-(1-Carboxyvinyl)-3-phosphoshikimate (R03460, EC 2.5.1.19). Catalysed by 3-phosphoshikimate 1-carboxyvinyltransferase: aroA (CO680_05115).
(7) 5-O-(1-Carboxyvinyl)-3-phosphoshikimate <=> Chorismate. 5-O-(1-Carboxyvinyl)-3-phosphoshikimate <=> Chorismate + Orthophosphate (R01714, EC 4.2.3.5). Catalysed by chorismate synthase: CO680_05120.

C5 isoprenoid biosynthesis, mevalonate pathway (module M00095, partly present):
(1) Acetyl-CoA <=> Acetoacetyl-CoA. Reaction R00238. No gene is listed for this step.
(2) Acetoacetyl-CoA + Acetyl-CoA <=> (S)-3-Hydroxy-3-methylglutaryl-CoA. (S)-3-Hydroxy-3-methylglutaryl-CoA + CoA <=> Acetyl-CoA + H2O + Acetoacetyl-CoA (R01978, EC 2.3.3.10). Catalysed by hydroxymethylglutaryl-CoA synthase: CO680_02470.
(3) (S)-3-Hydroxy-3-methylglutaryl-CoA <=> (R)-Mevalonate. Reaction R02082. No gene is listed for this step.
(4) (R)-Mevalonate <=> (R)-5-Phosphomevalonate. ATP + (R)-Mevalonate <=> ADP + (R)-5-Phosphomevalonate (R02245, EC 2.7.1.36). Catalysed by mevalonate kinase: mvk (CO680_03475).
(5) (R)-5-Phosphomevalonate <=> (R)-5-Diphosphomevalonate. ATP + (R)-5-Phosphomevalonate <=> ADP + (R)-5-Diphosphomevalonate (R03245, EC 2.7.4.2). Catalysed by phosphomevalonate kinase: CO680_03465.
(6) (R)-5-Diphosphomevalonate <=> Isopentenyl diphosphate. ATP + (R)-5-Diphosphomevalonate <=> ADP + Orthophosphate + Isopentenyl diphosphate + CO2 (R01121, EC 4.1.1.33). Catalysed by diphosphomevalonate decarboxylase: mvaD (CO680_03470).
(7) Isopentenyl diphosphate <=> Dimethylallyl diphosphate (R01123, EC 5.3.3.2). Catalysed by isopentenyl-diphosphate Delta-isomerase: CO680_03460.

Threonine biosynthesis, aspartate => homoserine => threonine (module M00018, partly present):
(1) L-Aspartate <=> 4-Phospho-L-aspartate. Reaction R00480 (CO680_05200), as in step 1 of module M00527.
(2) 4-Phospho-L-aspartate <=> L-Aspartate 4-semialdehyde. Reaction R02291 (CO680_05160), as in step 2 of module M00527.
(3) L-Aspartate 4-semialdehyde <=> L-Homoserine. L-Homoserine + NAD+ <=> L-Aspartate 4-semialdehyde + NADH + H+ (R01773, EC 1.1.1.3). Catalysed by homoserine dehydrogenase: CO680_08335. Alternatively: L-Homoserine + NADP+ <=> L-Aspartate 4-semialdehyde + NADPH + H+ (R01775, EC 1.1.1.3). Catalysed by homoserine dehydrogenase: CO680_08335.
(4) L-Homoserine <=> O-Phospho-L-homoserine. Reaction R01771. No gene is listed for this step.
(5) O-Phospho-L-homoserine <=> L-Threonine. Reaction R01466. No gene is listed for this step.

Ornithine-ammonia cycle (module M00978, partly present):
(1) Ammonia <=> L-Glutamine. ATP + L-Glutamate + Ammonia <=> ADP + Orthophosphate + L-Glutamine (R00253, EC 6.3.1.2). Catalysed by glutamine synthetase: glnA (CO680_01000).
(2) L-Glutamine <=> Carbamoyl phosphate. 2 ATP + L-Glutamine + HCO3- + H2O <=> 2 ADP + Orthophosphate + L-Glutamate + Carbamoyl phosphate (R00575, EC 6.3.5.5). Catalysed by carbamoyl-phosphate synthase large subunit: CO680_00395, CO680_05355; carbamoyl-phosphate synthase small subunit: CO680_00390, CO680_05360.
(3) Carbamoyl phosphate <=> L-Citrulline. Reaction R01398. No gene is listed for this step.
(4) L-Citrulline <=> N-(L-Arginino)succinate. ATP + L-Citrulline + L-Aspartate <=> AMP + Diphosphate + N-(L-Arginino)succinate (R01954, EC 6.3.4.5). Catalysed by argininosuccinate synthase: CO680_06575.
(5) N-(L-Arginino)succinate <=> L-Arginine. N-(L-Arginino)succinate <=> Fumarate + L-Arginine (R01086, EC 4.3.2.1). Catalysed by argininosuccinate lyase: argH (CO680_06570).
(6) L-Arginine <=> CO2 + Ammonia. Reaction R13308. No gene is listed for this step.

Further reactions:
  (S)-3-Hydroxy-3-methylglutaryl-CoA <=> (R)-Mevalonate. (R)-Mevalonate + CoA + 2 NAD+ <=> (S)-3-Hydroxy-3-methylglutaryl-CoA + 2 NADH + 2 H+ (R02081, EC 1.1.1.88). Catalysed by hydroxymethylglutaryl-CoA reductase: CO680_08060.
  Pyruvate <=> (S)-2-Acetolactate. (S)-2-Acetolactate + CO2 <=> 2 Pyruvate (R00226, EC 2.2.1.6). Catalysed by acetolactate synthase I/II/III large subunit: alsS (CO680_00825).
  3-Methyl-2-oxobutanoic acid <=> L-Valine. L-Valine + 2-Oxoglutarate <=> 3-Methyl-2-oxobutanoic acid + L-Glutamate (R01214, EC 2.6.1.42). Catalysed by branched-chain amino acid aminotransferase: CO680_07780.
  2-Oxobutanoate <=> (S)-2-Aceto-2-hydroxybutanoate. Pyruvate + 2-Oxobutanoate <=> (S)-2-Aceto-2-hydroxybutanoate + CO2 (R08648, EC 2.2.1.6). Catalysed by acetolactate synthase I/II/III large subunit: alsS.
  (S)-3-Methyl-2-oxopentanoic acid <=> L-Isoleucine. L-Isoleucine + 2-Oxoglutarate <=> (S)-3-Methyl-2-oxopentanoic acid + L-Glutamate (R02199, EC 2.6.1.42). Catalysed by branched-chain amino acid aminotransferase: CO680_07780.
  Glycolate + Oxygen <=> Glyoxylate + Hydrogen peroxide (R00475, EC 1.1.3.15). Catalysed by glycolate dehydrogenase FAD-linked subunit: CO680_08825.
  Glycine <=> L-Serine. 5,10-Methylenetetrahydrofolate + Glycine + H2O <=> Tetrahydrofolate + L-Serine (R00945, EC 2.1.2.1). Catalysed by glycine hydroxymethyltransferase: glyA (CO680_09530).
  Hydroxypyruvate <=> D-Glycerate. D-Glycerate + NAD+ <=> Hydroxypyruvate + NADH + H+ (R01388, EC 1.1.1.29). Catalysed by glycerate dehydrogenase: CO680_04120, CO680_08560.
  Glycine <=> Ammonia. Glycine + Tetrahydrofolate + NAD+ <=> 5,10-Methylenetetrahydrofolate + Ammonia + CO2 + NADH + H+ (R01221, EC 1.4.1.27). Catalysed by dihydrolipoyl dehydrogenase: lpdA (CO680_03120).
  5-Amino-6-(5'-phospho-D-ribitylamino)uracil <=> 5-Amino-6-(1-D-ribitylamino)uracil. 5-Amino-6-(5'-phospho-D-ribitylamino)uracil + H2O <=> 5-Amino-6-(1-D-ribitylamino)uracil + Orthophosphate (R07280, EC 3.1.3.104). Catalysed by 5-amino-6-(5-phospho-D-ribitylamino)uracil phosphatase: CO680_05025.
  Riboflavin <=> FMN. ATP + Riboflavin <=> ADP + FMN (R00549, EC 2.7.1.26). Catalysed by riboflavin kinase / FMN adenylyltransferase: ribF (CO680_02905).
  FMN <=> FAD. ATP + FMN <=> Diphosphate + FAD (R00161, EC 2.7.7.2). Catalysed by riboflavin kinase / FMN adenylyltransferase: ribF.
  4-(Cytidine 5'-diphospho)-2-C-methyl-D-erythritol <=> 2-Phospho-4-(cytidine 5'-diphospho)-2-C-methyl-D-erythritol. 4-(Cytidine 5'-diphospho)-2-C-methyl-D-erythritol + ATP <=> 2-Phospho-4-(cytidine 5'-diphospho)-2-C-methyl-D-erythritol + ADP (R05634, EC 2.7.1.148). Catalysed by 4-diphosphocytidyl-2-C-methyl-D-erythritol kinase: CO680_06635.
  Anthraniloyl-CoA <=> 2-Methylquinolin-4-ol. Anthraniloyl-CoA + 2 Malonyl-CoA <=> 2-Methylquinolin-4-ol + 3 CO2 + 3 CoA (R12049, EC 2.3.1.-). Catalysed by acyl carrier protein: acpP (CO680_01985), CO680_05320.
  L-Methionine <=> S-Adenosyl-L-methionine. Orthophosphate + Diphosphate + S-Adenosyl-L-methionine <=> ATP + L-Methionine + H2O (R00177, EC 2.5.1.6). Catalysed by S-adenosylmethionine synthetase: CO680_07160.
  2-Dehydropantoate <=> (R)-Pantoate. (R)-Pantoate + NADP+ <=> 2-Dehydropantoate + NADPH + H+ (R02472, EC 1.1.1.169). Catalysed by 2-dehydropantoate 2-reductase: CO680_01240, CO680_07775, CO680_08595.
  dTDP-glucose <=> dTDP-4-oxo-6-deoxy-D-glucose. dTDP-glucose <=> dTDP-4-oxo-6-deoxy-D-glucose + H2O (R06513, EC 4.2.1.46). Catalysed by dTDP-glucose 4,6-dehydratase: rfbB (CO680_07350).
  L-Glutamate + L-Cysteine => gamma-L-Glutamyl-L-cysteine. ATP + L-Glutamate + L-Cysteine <=> ADP + Orthophosphate + gamma-L-Glutamyl-L-cysteine (R00894, EC 6.3.2.2). Catalysed by glutamate---cysteine ligase: CO680_08905.
  trans,trans-Farnesyl diphosphate <=> di-trans,poly-cis-Undecaprenyl diphosphate. trans,trans-Farnesyl diphosphate + 8 Isopentenyl diphosphate <=> di-trans,poly-cis-Undecaprenyl diphosphate + 8 Diphosphate (R06447, EC 2.5.1.31). Catalysed by undecaprenyl diphosphate synthase: CO680_06330.
  Acyl-carrier protein + Malonyl-CoA <=> Malonyl-[acyl-carrier protein]. Malonyl-CoA + Acyl-carrier protein <=> CoA + Malonyl-[acyl-carrier protein] (R01626, EC 2.3.1.39). Catalysed by [acyl-carrier-protein] S-malonyltransferase: CO680_05310.
  Acetyl-CoA <=> Malonyl-CoA. ATP + Acetyl-CoA + HCO3- <=> ADP + Orthophosphate + Malonyl-CoA (R00742, EC 6.4.1.2). Catalysed by acetyl-CoA carboxylase, biotin carboxylase subunit: accC (CO680_05285); acetyl-CoA carboxylase carboxyl transferase subunit alpha: CO680_05275; acetyl-CoA carboxylase carboxyl transferase subunit beta: accD (CO680_05280); acetyl-CoA carboxylase biotin carboxyl carrier protein: accB (CO680_05295).
  Malonyl-CoA <=> Dodecanoyl-[acyl-carrier protein]. Malonyl-CoA + Acetyl-CoA <=> Dodecanoyl-[acyl-carrier protein] (R11671). Catalysed by 3-oxoacyl-[acyl-carrier protein] reductase: CO680_05305, CO680_06290; [acyl-carrier-protein] S-malonyltransferase: CO680_05310.
  Pyruvate <=> Phosphoenolpyruvate. ATP + Pyruvate + H2O <=> AMP + Phosphoenolpyruvate + Orthophosphate (R00199, EC 2.7.9.2). Catalysed by pyruvate, water dikinase: CO680_00615.
  Pyruvate <=> Phosphoenolpyruvate. ATP + Pyruvate <=> ADP + Phosphoenolpyruvate (R00200, EC 2.7.1.40). Catalysed by pyruvate kinase: pyk (CO680_01765).
  Pyruvate <=> Acetyl-CoA. Pyruvate + CoA + NAD+ <=> Acetyl-CoA + CO2 + NADH + H+ (R00209, EC 1.2.1.104). Catalysed by pyruvate dehydrogenase E1 component subunit alpha: CO680_03105; pyruvate dehydrogenase E1 component subunit beta: CO680_03110; dihydrolipoyl dehydrogenase: lpdA; pyruvate dehydrogenase E2 component (dihydrolipoyllysine-residue acetyltransferase): CO680_03115.
  Dimethylallyl diphosphate <=> tRNA containing 6-isopentenyladenosine. Dimethylallyl diphosphate + tRNA adenine <=> Diphosphate + tRNA containing 6-isopentenyladenosine (R01122, EC 2.5.1.75). Catalysed by tRNA dimethylallyltransferase: CO680_00990.
  Menaquinone <=> Menaquinol. Menaquinone + H+ + NADH <=> Menaquinol + NAD+ (R02964, EC 1.6.5.2). Catalysed by NAD(P)H dehydrogenase (quinone): CO680_07755.
  Phylloquinol <=> Phylloquinone. Phylloquinone + NADH + H+ <=> Phylloquinol + NAD+ (R03816, EC 1.6.5.2). Catalysed by NAD(P)H dehydrogenase (quinone): CO680_07755.
  (S)-2-Acetolactate <=> (R)-Acetoin. (S)-2-Acetolactate <=> (R)-Acetoin + CO2 (R02948, EC 4.1.1.5). Catalysed by acetolactate decarboxylase: budA (CO680_00830), budA (CO680_02445).
  Diacetyl <=> (S)-Acetoin. Diacetyl + NADH + H+ <=> (S)-Acetoin + NAD+ (R09078, EC 1.1.1.304). Catalysed by meso-butanediol dehydrogenase / (S,S)-butanediol dehydrogenase / diacetyl reductase: CO680_08115, CO680_08855, CO680_08935.
  2-Oxoglutarate <=> Succinyl-CoA. 2-Oxoglutarate + CoA + NAD+ <=> Succinyl-CoA + CO2 + NADH + H+ (R08549, EC 1.2.1.105). Catalysed by dihydrolipoyl dehydrogenase: lpdA.
  L-Glutamate <=> L-Glutamyl 5-phosphate. ATP + L-Glutamate <=> ADP + L-Glutamyl 5-phosphate (R00239, EC 2.7.2.11). Catalysed by glutamate 5-kinase: proB (CO680_08760).
  3-Phospho-D-glycerate <=> 3-Phospho-D-glyceroyl phosphate. ATP + 3-Phospho-D-glycerate <=> ADP + 3-Phospho-D-glyceroyl phosphate (R01512, EC 2.7.2.3). Catalysed by phosphoglycerate kinase: pgk (CO680_05440).
  3-Phospho-D-glycerate <=> 3-Phosphonooxypyruvate. 3-Phospho-D-glycerate + NAD+ <=> 3-Phosphonooxypyruvate + NADH + H+ (R01513, EC 1.1.1.95). Catalysed by D-3-phosphoglycerate dehydrogenase / 2-oxoglutarate reductase: CO680_06510.
  L-Cystathionine <=> L-Homocysteine. L-Cystathionine + H2O <=> L-Homocysteine + Ammonia + Pyruvate (R01286, EC 4.4.1.13). Catalysed by cysteine-S-conjugate beta-lyase: CO680_07360, CO680_08325.
  2-Oxo-5-methylthiopentanoic acid <=> Homomethionine. 2-Oxo-5-methylthiopentanoic acid + L-Amino acid <=> Homomethionine + 2-Oxo acid (R08622, EC 2.6.1.-). Catalysed by branched-chain amino acid aminotransferase: CO680_07780.
  2-Phospho-D-glycerate <=> Phosphoenolpyruvate. 2-Phospho-D-glycerate <=> Phosphoenolpyruvate + H2O (R00658, EC 4.2.1.11). Catalysed by enolase 1/2/3: CO680_05905.
  2-Phospho-D-glycerate <=> 3-Phospho-D-glycerate (R01518, EC 5.4.2.11). Catalysed by 2,3-bisphosphoglycerate-dependent phosphoglycerate mutase: CO680_03990, CO680_04070, CO680_06600.
  Ammonia <=> L-Glutamine. L-Glutamine + H2O <=> L-Glutamate + Ammonia (R00256, EC 3.5.1.2, 6.3.5.5). Catalysed by carbamoyl-phosphate synthase large subunit: CO680_00395, CO680_05355; carbamoyl-phosphate synthase small subunit: CO680_00390, CO680_05360; phosphoribosylformylglycinamidine synthase subunit PurQ / glutaminase: CO680_06885.
  L-Proline <=> (S)-1-Pyrroline-5-carboxylate. L-Proline + NAD+ <=> (S)-1-Pyrroline-5-carboxylate + NADH + H+ (R01248, EC 1.5.1.2). Catalysed by pyrroline-5-carboxylate reductase: CO680_06415.
  L-Proline <=> (S)-1-Pyrroline-5-carboxylate. L-Proline + NADP+ <=> (S)-1-Pyrroline-5-carboxylate + NADPH + H+ (R01251, EC 1.5.1.2). Catalysed by pyrroline-5-carboxylate reductase: CO680_06415.
  ATP + Glycerol <=> ADP + sn-Glycerol 3-phosphate (R00847, EC 2.7.1.30). Catalysed by glycerol kinase: glpK (CO680_02055), glpK (CO680_06960), glpK (CO680_07250).
  Phosphatidate <=> CDP-diacylglycerol. CTP + Phosphatidate <=> Diphosphate + CDP-diacylglycerol (R01799, EC 2.7.7.41). Catalysed by phosphatidate cytidylyltransferase: CO680_06325.
  Phosphatidate <=> 1-Acyl-sn-glycerol 3-phosphate. Phosphatidate + CoA <=> 1-Acyl-sn-glycerol 3-phosphate + Acyl-CoA (R02241, EC 2.3.1.51). Catalysed by 1-acyl-sn-glycerol-3-phosphate acyltransferase: CO680_04490.
  1,2-Diacyl-sn-glycerol <=> Phosphatidate. ATP + 1,2-Diacyl-sn-glycerol <=> ADP + Phosphatidate (R02240, EC 2.7.1.107). Catalysed by diacylglycerol kinase (ATP): CO680_05000.
  L-Glutamate 5-semialdehyde <=> L-Glutamyl 5-phosphate. L-Glutamate 5-semialdehyde + Orthophosphate + NADP+ <=> L-Glutamyl 5-phosphate + NADPH + H+ (R03313, EC 1.2.1.41). Catalysed by glutamate-5-semialdehyde dehydrogenase: CO680_08765.
  sn-Glycerol 3-phosphate <=> Glycerone phosphate. sn-Glycerol 3-phosphate + NAD+ <=> Glycerone phosphate + NADH + H+ (R00842, EC 1.1.1.94). Catalysed by glycerol-3-phosphate dehydrogenase (NAD(P)+): CO680_05985.
  sn-Glycerol 3-phosphate <=> Glycerone phosphate. sn-Glycerol 3-phosphate + NADP+ <=> Glycerone phosphate + NADPH + H+ (R00844, EC 1.1.1.94). Catalysed by glycerol-3-phosphate dehydrogenase (NAD(P)+): CO680_05985.
  sn-Glycerol 3-phosphate <=> Glycerone phosphate. sn-Glycerol 3-phosphate + Oxygen <=> Glycerone phosphate + Hydrogen peroxide (R00846, EC 1.1.3.21). Catalysed by alpha-glycerophosphate oxidase: CO680_07245.
  sn-Glycerol 3-phosphate <=> 1-Acyl-sn-glycerol 3-phosphate. Acyl phosphate + sn-Glycerol 3-phosphate <=> 1-Acyl-sn-glycerol 3-phosphate + Orthophosphate (R12241, EC 2.3.1.275). Catalysed by acyl phosphate:glycerol-3-phosphate acyltransferase: plsY (CO680_02980).
  D-Ribulose 5-phosphate <=> D-Xylulose 5-phosphate (R01529, EC 5.1.3.1). Catalysed by ribulose-phosphate 3-epimerase: CO680_01950.
  D-Fructose 1,6-bisphosphate <=> Glycerone phosphate + D-Glyceraldehyde 3-phosphate (R01068, EC 4.1.2.13). Catalysed by fructose-bisphosphate aldolase, class II: fba (CO680_07120).
  D-Glyceraldehyde 3-phosphate <=> Glycerone phosphate (R01015, EC 5.3.1.1). Catalysed by triosephosphate isomerase (TIM): CO680_05915, CO680_07240, CO680_08505.
  D-Glyceraldehyde 3-phosphate <=> 3-Phospho-D-glyceroyl phosphate. D-Glyceraldehyde 3-phosphate + Orthophosphate + NAD+ <=> 3-Phospho-D-glyceroyl phosphate + NADH + H+ (R01061, EC 1.2.1.12). Catalysed by glyceraldehyde 3-phosphate dehydrogenase (phosphorylating): gap (CO680_05445).
  D-Ribose 5-phosphate <=> 5-Phospho-alpha-D-ribose 1-diphosphate. ATP + D-Ribose 5-phosphate <=> AMP + 5-Phospho-alpha-D-ribose 1-diphosphate (R01049, EC 2.7.6.1). Catalysed by ribose-phosphate pyrophosphokinase: CO680_05070, CO680_06935.
  D-Ribose 5-phosphate <=> D-Ribulose 5-phosphate (R01056, EC 5.3.1.6). Catalysed by ribose 5-phosphate isomerase A: CO680_00585, CO680_05270, CO680_09180.
  2-Oxoadipate <=> Glutaryl-CoA. 2-Oxoadipate + CoA + NAD+ <=> Glutaryl-CoA + CO2 + NADH + H+ (R01933, EC 1.2.1.-). Catalysed by dihydrolipoyl dehydrogenase: lpdA.
  D-Glucose 1-phosphate <=> alpha-D-Glucose 6-phosphate (R00959, EC 5.4.2.2). Catalysed by phosphoglucomutase: CO680_05265.
  alpha-D-Glucose 6-phosphate <=> beta-D-Glucose 6-phosphate (R02739, EC 5.3.1.9). Catalysed by glucose-6-phosphate isomerase: CO680_06085.
  beta-D-Glucose 6-phosphate <=> D-Glucono-1,5-lactone 6-phosphate. beta-D-Glucose 6-phosphate + NADP+ <=> D-Glucono-1,5-lactone 6-phosphate + NADPH + H+ (R02736, EC 1.1.1.363, 1.1.1.49). Catalysed by glucose-6-phosphate 1-dehydrogenase: CO680_06955.
  D-Glucono-1,5-lactone 6-phosphate <=> 6-Phospho-D-gluconate. D-Glucono-1,5-lactone 6-phosphate + H2O <=> 6-Phospho-D-gluconate (R02035, EC 3.1.1.31). Catalysed by 6-phosphogluconolactonase: CO680_02550.
  6-Phospho-D-gluconate <=> D-Ribulose 5-phosphate. 6-Phospho-D-gluconate + NADP+ <=> D-Ribulose 5-phosphate + CO2 + NADPH + H+ (R01528, EC 1.1.1.44). Catalysed by 6-phosphogluconate dehydrogenase: CO680_06990, gnd (CO680_07510).
  6-Phospho-D-gluconate <=> D-Ribulose 5-phosphate. 6-Phospho-D-gluconate + NAD+ <=> D-Ribulose 5-phosphate + CO2 + NADH + H+ (R10221, EC 1.1.1.343). Catalysed by 6-phosphogluconate dehydrogenase: CO680_06990, gnd.
  beta-D-Glucose 6-phosphate <=> D-Glucono-1,5-lactone 6-phosphate. beta-D-Glucose 6-phosphate + NAD+ <=> D-Glucono-1,5-lactone 6-phosphate + NADH + H+ (R10907, EC 1.1.1.363). Catalysed by glucose-6-phosphate 1-dehydrogenase: CO680_06955.
  alpha-D-Glucose 6-phosphate <=> beta-D-Fructose 6-phosphate (R02740, EC 5.3.1.9). Catalysed by glucose-6-phosphate isomerase: CO680_06085.
  alpha-D-Glucose 6-phosphate <=> D-Fructose 6-phosphate (R13199, EC 5.3.1.9). Catalysed by glucose-6-phosphate isomerase: CO680_06085.
  D-Glucose 1-phosphate <=> D-Glucose 6-phosphate (R08639, EC 5.4.2.2). Catalysed by phosphoglucomutase: CO680_05265.
  D-Glucose 6-phosphate <=> D-Glucose. ATP + D-Glucose <=> ADP + D-Glucose 6-phosphate (R00299, EC 2.7.1.2). Catalysed by glucokinase: CO680_00965.
  D-Gluconic acid <=> 6-Phospho-D-gluconate. ATP + D-Gluconic acid <=> ADP + 6-Phospho-D-gluconate (R01737, EC 2.7.1.12). Catalysed by gluconokinase: gntK (CO680_04940).
  D-Glucose 6-phosphate <=> D-Fructose 6-phosphate (R00771, EC 5.3.1.9). Catalysed by glucose-6-phosphate isomerase: CO680_06085.
  1D-myo-Inositol 3-phosphate <=> myo-Inositol. 1D-myo-Inositol 3-phosphate + H2O <=> myo-Inositol + Orthophosphate (R01187, EC 3.1.3.25). Catalysed by myo-inositol-1(or 4)-monophosphatase: CO680_03065.
  Starch <=> Maltose + Dextrin. Starch <=> Dextrin + Maltose (R02112, EC 3.2.1.133). Catalysed by cyclomaltodextrinase / maltogenic alpha-amylase / neopullulanase: CO680_05920.
  Maltodextrin <=> Maltose. Maltodextrin + H2O <=> Maltose (R11262, EC 3.2.1.133). Catalysed by cyclomaltodextrinase / maltogenic alpha-amylase / neopullulanase: CO680_05920.
  L-Homoserine <=> O-Succinyl-L-homoserine. Succinyl-CoA + L-Homoserine <=> CoA + O-Succinyl-L-homoserine (R01777, EC 2.3.1.46). Catalysed by homoserine O-succinyltransferase/O-acetyltransferase: CO680_08450.
  O-Succinyl-L-homoserine <=> Succinate + L-Cystathionine. O-Succinyl-L-homoserine + L-Cysteine <=> L-Cystathionine + Succinate (R03260, EC 2.5.1.48). Catalysed by cystathionine gamma-synthase: CO680_08330.
  Penicillin <=> Penicilloic acid. Penicillin + H2O <=> Penicilloic acid (R06363, EC 3.5.2.6). Catalysed by beta-lactamase class A: CO680_00465.
  AMP <=> ADP. ATP + AMP <=> 2 ADP (R00127, EC 2.7.4.3). Catalysed by adenylate kinase: CO680_00265.
  IMP <=> 1-(5'-Phosphoribosyl)-5-formamido-4-imidazolecarboxamide. IMP + H2O <=> 1-(5'-Phosphoribosyl)-5-formamido-4-imidazolecarboxamide (R01127, EC 3.5.4.10). Catalysed by phosphoribosylaminoimidazolecarboxamide formyltransferase / IMP cyclohydrolase: purH (CO680_06860).
  IMP <=> Xanthosine 5'-phosphate. IMP + NAD+ + H2O <=> Xanthosine 5'-phosphate + NADH + H+ (R01130, EC 1.1.1.205). Catalysed by IMP dehydrogenase: CO680_06835, CO680_06840.
  Xanthosine 5'-phosphate <=> Xanthine. Xanthosine 5'-phosphate + Diphosphate <=> Xanthine + 5-Phospho-alpha-D-ribose 1-diphosphate (R02142, EC 2.4.2.22, 2.4.2.8). Catalysed by hypoxanthine phosphoribosyltransferase: CO680_06360, hpt (CO680_07625); xanthine phosphoribosyltransferase: CO680_07425.
  Xanthosine 5'-phosphate <=> Xanthosine. Xanthosine 5'-phosphate + H2O <=> Xanthosine + Orthophosphate (R02719, EC 3.1.3.5). Catalysed by 5'-nucleotidase: CO680_07115.
  L-Asparagine <=> L-Aspartate. L-Asparagine + H2O <=> L-Aspartate + Ammonia (R00485, EC 3.5.1.1). Catalysed by L-asparaginase: CO680_09115.
  (S)-Lactate <=> Pyruvate. (S)-Lactate + NAD+ <=> Pyruvate + NADH + H+ (R00703, EC 1.1.1.27). Catalysed by L-lactate dehydrogenase: CO680_08835.
  Ethanol <=> Acetaldehyde. Ethanol + NAD+ <=> Acetaldehyde + NADH + H+ (R00754, EC 1.1.1.1). Catalysed by acetaldehyde dehydrogenase / alcohol dehydrogenase: CO680_09440; alcohol dehydrogenase, propanol-preferring: CO680_06495.
  5-Phosphoribosylamine <=> 5-Phospho-alpha-D-ribose 1-diphosphate. 5-Phosphoribosylamine + Diphosphate + L-Glutamate <=> L-Glutamine + 5-Phospho-alpha-D-ribose 1-diphosphate + H2O (R01072, EC 2.4.2.14). Catalysed by amidophosphoribosyltransferase: CO680_06875.
  L-Leucine <=> 4-Methyl-2-oxopentanoate. L-Leucine + 2-Oxoglutarate <=> 4-Methyl-2-oxopentanoate + L-Glutamate (R01090, EC 2.6.1.42). Catalysed by branched-chain amino acid aminotransferase: CO680_07780.
  alpha-D-Glucose <=> beta-D-Glucose (R01602, EC 5.1.3.3). Catalysed by aldose 1-epimerase: CO680_03910, CO680_06090.
  beta-D-Glucose <=> beta-D-Glucose 6-phosphate. ATP + beta-D-Glucose <=> ADP + beta-D-Glucose 6-phosphate (R01600, EC 2.7.1.2). Catalysed by glucokinase: CO680_00965.
  alpha-D-Glucose <=> alpha-D-Glucose 6-phosphate. ATP + alpha-D-Glucose <=> ADP + alpha-D-Glucose 6-phosphate (R01786, EC 2.7.1.2). Catalysed by glucokinase: CO680_00965.
  (S)-3-Hydroxybutanoyl-CoA <=> Acetoacetyl-CoA. (S)-3-Hydroxybutanoyl-CoA + NAD+ <=> Acetoacetyl-CoA + NADH + H+ (R01975, EC 1.1.1.35). Catalysed by 3-hydroxyacyl-CoA dehydrogenase: CO680_05650, CO680_07355.
  N6-Acetyl-LL-2,6-diaminoheptanedioate <=> LL-2,6-Diaminoheptanedioate. N6-Acetyl-LL-2,6-diaminoheptanedioate + H2O <=> Acetate + LL-2,6-Diaminoheptanedioate (R02733, EC 3.5.1.47). Catalysed by N-acetyldiaminopimelate deacetylase: CO680_05180.
  (R,R)-Butane-2,3-diol <=> (R)-Acetoin. (R,R)-Butane-2,3-diol + NAD+ <=> (R)-Acetoin + NADH + H+ (R02946, EC 1.1.1.4). Catalysed by (R,R)-butanediol dehydrogenase / meso-butanediol dehydrogenase / diacetyl reductase: CO680_07085; meso-butanediol dehydrogenase / (S,S)-butanediol dehydrogenase / diacetyl reductase: CO680_08115, CO680_08855, CO680_08935.
  (S,S)-Butane-2,3-diol <=> (S)-Acetoin. (S,S)-Butane-2,3-diol + NAD+ <=> (S)-Acetoin + NADH + H+ (R03707, EC 1.1.1.76). Catalysed by meso-butanediol dehydrogenase / (S,S)-butanediol dehydrogenase / diacetyl reductase: CO680_08115, CO680_08855, CO680_08935.
  5-Phosphoribosylamine <=> 5'-Phosphoribosylglycinamide. ATP + 5-Phosphoribosylamine + Glycine <=> ADP + Orthophosphate + 5'-Phosphoribosylglycinamide (R04144, EC 6.3.4.13). Catalysed by phosphoribosylamine---glycine ligase: CO680_06855.
  5'-Phosphoribosylglycinamide <=> 5'-Phosphoribosyl-N-formylglycinamide. 10-Formyltetrahydrofolate + 5'-Phosphoribosylglycinamide <=> Tetrahydrofolate + 5'-Phosphoribosyl-N-formylglycinamide (R04325, EC 2.1.2.2). Catalysed by phosphoribosylglycinamide formyltransferase 1: CO680_06865.
  5'-Phosphoribosyl-N-formylglycinamide <=> 2-(Formamido)-N1-(5'-phosphoribosyl)acetamidine. ATP + 5'-Phosphoribosyl-N-formylglycinamide + L-Glutamine + H2O <=> ADP + Orthophosphate + 2-(Formamido)-N1-(5'-phosphoribosyl)acetamidine + L-Glutamate (R04463, EC 6.3.5.3). Catalysed by phosphoribosylformylglycinamidine synthase subunit PurS: CO680_06890; phosphoribosylformylglycinamidine synthase subunit PurQ / glutaminase: CO680_06885; phosphoribosylformylglycinamidine synthase subunit PurL: CO680_06880.
  2-(Formamido)-N1-(5'-phosphoribosyl)acetamidine <=> Aminoimidazole ribotide. ATP + 2-(Formamido)-N1-(5'-phosphoribosyl)acetamidine <=> ADP + Orthophosphate + Aminoimidazole ribotide (R04208, EC 6.3.3.1). Catalysed by phosphoribosylformylglycinamidine cyclo-ligase: CO680_06870.
  Aminoimidazole ribotide <=> 5-Carboxyamino-1-(5-phospho-D-ribosyl)imidazole. ATP + Aminoimidazole ribotide + HCO3- <=> ADP + Orthophosphate + 5-Carboxyamino-1-(5-phospho-D-ribosyl)imidazole (R07404, EC 6.3.4.18). Catalysed by 5-(carboxyamino)imidazole ribonucleotide synthase: CO680_01600, CO680_06900.
  5-Carboxyamino-1-(5-phospho-D-ribosyl)imidazole <=> 1-(5-Phospho-D-ribosyl)-5-amino-4-imidazolecarboxylate (R07405, EC 5.4.99.18). Catalysed by 5-(carboxyamino)imidazole ribonucleotide mutase: purE (CO680_06905).
  1-(5-Phospho-D-ribosyl)-5-amino-4-imidazolecarboxylate <=> 1-(5'-Phosphoribosyl)-5-amino-4-(N-succinocarboxamide)-imidazole. ATP + 1-(5-Phospho-D-ribosyl)-5-amino-4-imidazolecarboxylate + L-Aspartate <=> ADP + Orthophosphate + 1-(5'-Phosphoribosyl)-5-amino-4-(N-succinocarboxamide)-imidazole (R04591, EC 6.3.2.6). Catalysed by phosphoribosylaminoimidazole-succinocarboxamide synthase: CO680_06895.
  1-(5'-Phosphoribosyl)-5-amino-4-(N-succinocarboxamide)-imidazole <=> 1-(5'-Phosphoribosyl)-5-amino-4-imidazolecarboxamide. 1-(5'-Phosphoribosyl)-5-amino-4-(N-succinocarboxamide)-imidazole <=> Fumarate + 1-(5'-Phosphoribosyl)-5-amino-4-imidazolecarboxamide (R04559, EC 4.3.2.2). Catalysed by adenylosuccinate lyase: CO680_05345.
  1-(5'-Phosphoribosyl)-5-amino-4-imidazolecarboxamide <=> 1-(5'-Phosphoribosyl)-5-formamido-4-imidazolecarboxamide. 10-Formyltetrahydrofolate + 1-(5'-Phosphoribosyl)-5-amino-4-imidazolecarboxamide <=> Tetrahydrofolate + 1-(5'-Phosphoribosyl)-5-formamido-4-imidazolecarboxamide (R04560, EC 2.1.2.3). Catalysed by phosphoribosylaminoimidazolecarboxamide formyltransferase / IMP cyclohydrolase: purH.
  (2S,3S)-3-Hydroxy-2-methylbutanoyl-CoA <=> 2-Methylacetoacetyl-CoA. (2S,3S)-3-Hydroxy-2-methylbutanoyl-CoA + NAD+ <=> 2-Methylacetoacetyl-CoA + NADH + H+ (R04203, EC 1.1.1.35). Catalysed by 3-hydroxyacyl-CoA dehydrogenase: CO680_05650, CO680_07355.
  N6-Acetyl-LL-2,6-diaminoheptanedioate <=> N-Acetyl-L-2-amino-6-oxopimelate. N6-Acetyl-LL-2,6-diaminoheptanedioate + 2-Oxoglutarate <=> N-Acetyl-L-2-amino-6-oxopimelate + L-Glutamate (R04467, EC 2.6.1.-). Catalysed by aminotransferase: CO680_05145, CO680_05165, CO680_08535, CO680_08830.
  meso-2,3-Butanediol <=> (S)-Acetoin. meso-2,3-Butanediol + NAD+ <=> (S)-Acetoin + NADH + H+ (R10504, EC 1.1.1.-). Catalysed by (R,R)-butanediol dehydrogenase / meso-butanediol dehydrogenase / diacetyl reductase: CO680_07085.
  meso-2,3-Butanediol <=> (R)-Acetoin. meso-2,3-Butanediol + NAD+ <=> (R)-Acetoin + NADH + H+ (R10505, EC 1.1.1.-). Catalysed by meso-butanediol dehydrogenase / (S,S)-butanediol dehydrogenase / diacetyl reductase: CO680_08115, CO680_08855, CO680_08935.
  Links Sinigrin and Sinigrin-6-phosphate. Sinigrin + Protein N(pi)-phospho-L-histidine <=> Sinigrin-6-phosphate + Protein histidine (R13791, EC 2.7.1.-). Catalysed by beta-glucoside PTS system EIICBA component: CO680_03170.
  UDP-glucose <=> D-Glucose 1-phosphate. UTP + D-Glucose 1-phosphate <=> Diphosphate + UDP-glucose (R00289, EC 2.7.7.9). Catalysed by UTP--glucose-1-phosphate uridylyltransferase: galU (CO680_05980).
  D-Fructose <=> D-Fructose 6-phosphate. ATP + D-Fructose <=> ADP + D-Fructose 6-phosphate (R00760, EC 2.7.1.4). Catalysed by fructokinase: CO680_06175, CO680_07045.
  Sucrose <=> D-Fructose. Sucrose + H2O <=> D-Fructose + D-Glucose (R00801, EC 3.2.1.26). Catalysed by beta-fructofuranosidase: CO680_03150, CO680_07050.
  Enzyme N6-(dihydrolipoyl)lysine + NAD+ <=> Enzyme N6-(lipoyl)lysine + NADH + H+ (R07618, EC 1.8.1.4). Catalysed by dihydrolipoyl dehydrogenase: lpdA.

Other genes on the map:
  CO680_01980: phosphate acetyltransferase PlsX [K03621; EC 2.3.1.274]

Modules complete in this genome:
  C10-C20 isoprenoid biosynthesis, bacteria (M00364)

Related pathways:
  Glycolysis / Gluconeogenesis; Citrate cycle (TCA cycle); Pentose phosphate pathway; Ubiquinone and other terpenoid-quinone biosynthesis; Arginine biosynthesis; Purine metabolism; Alanine, aspartate and glutamate metabolism; Glycine, serine and threonine metabolism; Monobactam biosynthesis; Cysteine and methionine metabolism; Valine, leucine and isoleucine degradation; Valine, leucine and isoleucine biosynthesis; Lysine biosynthesis; Carbapenem biosynthesis; Tryptophan metabolism; Phenylalanine, tyrosine and tryptophan biosynthesis; Cyanoamino acid metabolism; Starch and sucrose metabolism; Streptomycin biosynthesis; Glycerolipid metabolism; Glycerophospholipid metabolism; Glyoxylate and dicarboxylate metabolism; Butanoate metabolism; Riboflavin metabolism; Pantothenate and CoA biosynthesis; Terpenoid backbone biosynthesis
